Organism: Saccharomyces cerevisiae S288C
Source: YMDB

## Proteins
Probable 1-acyl-sn-glycerol-3-phosphate acyltransferase (SLC1, YDL052C, P33333); Glycerol-3-phosphate O-acyltransferase 1 (GPT1, YBL011W, P32784); Glycerol-3-phosphate O-acyltransferase 2 (GPT2, YKR067W, P36148); Lysophospholipid acyltransferase (ALE1, YOR175C, Q08548); CDP-diacylglycerol--glycerol-3-phosphate 3-phosphatidyltransferase (PGS1, YCL004W, P25578); Phosphatidate cytidylyltransferase (CDS1, YBR029C, P38221); Cardiolipin synthase (CRD1, YDL142C, Q07560); Lipase 5 (TGL5, YOR081C, Q12043); Lipase 4 (TGL4, YKR089C, P36165); Phosphatidylglycerophosphatase GEP4, mitochondrial (GEP4, YHR100C, P38812); Taz1p (N1NWI7); Cld1p (N1P9W4); Mitochondrial distribution and morphology protein 35 (MDM35, YKL053C-A, O60200); Mitochondrial distribution and morphology protein 10 (MDM10, YAL010C, P18409); Maintenance of mitochondrial morphology protein 1 (MMM1, YLL006W, P41800); Mitochondrial distribution and morphology protein 34 (MDM34, YGL219C, P53083); Phosphatidate cytidylyltransferase, mitochondrial (TAM41, YGR046W, P53230); Protein UPS1, mitochondrial (UPS1, YLR193C, Q05776); Lysophosphatidic acid:oleoyl-CoA acyltransferase 1 (LOA1, YPR139C, Q06508); Mitochondrial distribution and morphology protein 12 (MDM12, YOL009C, Q92328)

## Metabolites
Coenzyme A; Glycerol 3-phosphate; Pyrophosphate; LPA(16:0/0:0); Cytidine triphosphate; Palmityl-CoA; Dihydroxyacetone phosphate; Cytidine monophosphate; NADPH; NADP; hexadec-2-enoyl-CoA; palmitoyl-CoA; hydron; water; phosphate; PA(16:0/16:1(9Z)); CL(12:0/12:0/18:1(11Z)/26:0); 1-MLCL(0:0/16:0/16:0/16:0); 2-MLCL(16:0/16:0/16:0/0:0); CDP-DG(12:0/12:0); CDP-DG(18:1(11Z)/26:0); PA(12:0/12:0); PG(12:0/12:0); Glycerone phosphate; PGP(12:0/12:0)

## Reactions of these enzymes among the pathway's metabolites
1. PA(12:0/12:0) + Hydrogen Ion + Cytidine triphosphate => Pyrophosphate + CDP-DG(12:0/12:0); enzyme: Phosphatidate cytidylyltransferase (CDS1), Phosphatidate cytidylyltransferase, mitochondrial (TAM41)
2. CDP-DG(12:0/12:0) + Glycerol 3-phosphate => PGP(12:0/12:0) + Hydrogen Ion + Cytidine monophosphate; enzyme: CDP-diacylglycerol--glycerol-3-phosphate 3-phosphatidyltransferase (PGS1)
3. PGP(12:0/12:0) + Water => Phosphate + PG(12:0/12:0); enzyme: Phosphatidylglycerophosphatase GEP4, mitochondrial (GEP4)
4. PG(12:0/12:0) + CDP-DG(18:1(11Z)/26:0) => Cytidine monophosphate + Hydrogen Ion + CL(12:0/12:0/18:1(11Z)/26:0); enzyme: Cardiolipin synthase (CRD1)
5. CL(12:0/12:0/18:1(11Z)/26:0) => 1-MLCL(0:0/16:0/16:0/16:0); enzyme: Cld1p (N1P9W4)
6. 2-MLCL(16:0/16:0/16:0/0:0) => CL(12:0/12:0/18:1(11Z)/26:0); enzyme: Taz1p (N1NWI7)

Pathway: Cardiolipin Biosynthesis CL(12:0/12:0/18:1(11Z)/26:0) (PW006029)